# Efferocytosis - Xanthomonas sp. SI
KEGG pathway xai04148
Organism: Xanthomonas sp. SI (Prokaryotes > Bacteria > other Gammaproteobacteria > Xanthomonas)
Derived from the reference map by orthology, which does not show that the pathway is active here.
Only part of this genome's gene assignments is listed here.
Class: Cellular Processes > Transport and catabolism

[Genes]
HEP75_01669: ubiquinol-cytochrome c reductase iron-sulfur subunit [K00411; EC 7.1.1.8]
argI (HEP75_04049): arginase [K01476; EC 3.5.3.1]
